Lreu_0531 (Lactobacillus_reuteri_MM41A_GEM): Membrane Lipid Metabolism
Organism: Limosilactobacillus reuteri
30 reactions and 15 genes.
The model file names no subsystems; reactions are grouped by the subsystem or pathway that their identifiers have in BiGG, VMH, KEGG or MetaCyc, so a group may be only a fragment of its pathway.

1. Acetyl-CoA C-acyltransferase (decanoyl-CoA) (r), EC 2.3.1.9
   3-Oxododecanoyl-CoA + CoA => Acetyl-CoA + Decanoyl-CoA (n-C10:0CoA)  (cytosol)
   Genes: MBLCLPDI_00057

2. Acetyl-CoA C-acetyltransferase, EC 2.3.1.9
   2 Acetyl-CoA <=> Acetoacetyl-CoA + CoA  (cytosol)
   Genes: (MBLCLPDI_00057) or (MBLCLPDI_00057)
   Rhea 21036, 21037; KEGG R00238; MetaNetX MNXR95194

3. Acetyl-CoA ACP transacylase, EC 2.3.1.-, 2.3.1.179, 2.3.1.180, 2.3.1.38, 2.3.1.41, 2.3.1.85, 2.3.1.86
   Acyl carrier protein + Acetyl-CoA <=> Acetyl-ACP + CoA  (cytosol)
   Genes: (MBLCLPDI_01087) or ((MBLCLPDI_01292 or (MBLCLPDI_01087 and MBLCLPDI_01292)))
   KEGG R01624; MetaNetX MNXR95376

4. Beta-ketoacyl-ACP synthase, EC 2.3.1.-, 2.3.1.179, 2.3.1.180
   Acetyl-ACP + H+ + Malonyl-[acyl-carrier protein] => Acyl carrier protein + Acetoacetyl-ACP + CO2  (cytosol)
   Genes: MBLCLPDI_01083

5. Malonyl-CoA-ACP transacylase, EC 2.3.1.-, 2.3.1.0, 2.3.1.39
   Acyl carrier protein + Malonyl CoA <=> CoA + Malonyl-[acyl-carrier protein]  (cytosol)
   Genes: MBLCLPDI_01292 or (MBLCLPDI_01085 and MBLCLPDI_01292)

6. Fatty acid biosynthesis (n-C12:0)
   Acetoacetyl-ACP + 14 H+ + 4 Malonyl-[acyl-carrier protein] + 10 NADPH => 4 Acyl carrier protein + 4 CO2 + Dodecanoyl-ACP (n-C12:0ACP) + 5 H2O + 10 NADP+  (cytosol)
   Genes: MBLCLPDI_00742 and MBLCLPDI_01077

7. 3-hydroxy-myristoyl-ACP synthesis
   Dodecanoyl-ACP (n-C12:0ACP) + 2 H+ + Malonyl-[acyl-carrier protein] + NADPH => (R)-3-Hydroxytetradecanoyl-[acyl-carrier protein] + Acyl carrier protein + CO2 + NADP+  (cytosol)
   Genes: MBLCLPDI_00175 or MBLCLPDI_00742 or MBLCLPDI_01084 or MBLCLPDI_01601

8. Fatty acid biosynthesis (n-C14:0)
   Acetoacetyl-ACP + 17 H+ + 5 Malonyl-[acyl-carrier protein] + 12 NADPH => 5 Acyl carrier protein + 5 CO2 + 6 H2O + Myristoyl-ACP (n-C14:0ACP) + 12 NADP+  (cytosol)
   Genes: MBLCLPDI_00742 and MBLCLPDI_01077

9. Fatty acid biosynthesis (n-C14:1)
   Acetoacetyl-ACP + 16 H+ + 5 Malonyl-[acyl-carrier protein] + 11 NADPH => 5 Acyl carrier protein + 5 CO2 + 6 H2O + 11 NADP+ + Cis-tetradec-7-enoyl-[acyl-carrier protein] (n-C14:1)  (cytosol)
   Genes: MBLCLPDI_00742 and MBLCLPDI_01077

10. Fatty acid biosynthesis (n-C16:0)
   Acetoacetyl-ACP + 20 H+ + 6 Malonyl-[acyl-carrier protein] + 14 NADPH => 6 Acyl carrier protein + 6 CO2 + 7 H2O + 14 NADP+ + Palmitoyl-ACP (n-C16:0ACP)  (cytosol)
   Genes: MBLCLPDI_00742 and MBLCLPDI_01077

11. Fatty acid biosynthesis (n-C16:1)
   Acetoacetyl-ACP + 19 H+ + 6 Malonyl-[acyl-carrier protein] + 13 NADPH => 6 Acyl carrier protein + 6 CO2 + 7 H2O + Cis-hexadec-9-enoyl-[acyl-carrier protein] (n-C16:1) + 13 NADP+  (cytosol)
   Genes: MBLCLPDI_00742 and MBLCLPDI_01077

12. Fatty acid biosynthesis (n-C18:1)
   Acetoacetyl-ACP + 22 H+ + 7 Malonyl-[acyl-carrier protein] + 15 NADPH => 7 Acyl carrier protein + 7 CO2 + 8 H2O + 15 NADP+ + Cis-octadec-11-enoyl-[acyl-carrier protein] (n-C18:1)  (cytosol)
   Genes: MBLCLPDI_00742 and MBLCLPDI_01077

13. Beta-ketoacyl-ACP synthase (2), EC 2.3.1.180
   Acetyl-CoA + H+ + Malonyl-[acyl-carrier protein] => Acetoacetyl-ACP + CO2 + CoA  (cytosol)
   Genes: MBLCLPDI_01087

14. Acetyl-CoA C-acyltransferase (butanoyl-CoA) (r), EC 2.3.1.16, 2.3.1.9
   Acetyl-CoA + Butanoyl-CoA <=> 3-Oxohexanoyl-CoA + CoA  (cytosol)
   Genes: MBLCLPDI_00057

15. Acetyl-CoA C-acyltransferase (hexanoyl-CoA) (r), EC 2.3.1.9
   Acetyl-CoA + Hexanoyl-CoA (n-C6:0CoA) <=> 3-Oxooctanoyl-CoA + CoA  (cytosol)
   Genes: MBLCLPDI_00057

16. Acetyl-CoA C-acyltransferase (octanoyl-CoA) (r), EC 2.3.1.16, 2.3.1.9
   Acetyl-CoA + Octanoyl-CoA (n-C8:0CoA) <=> 3-Oxodecanoyl-CoA + CoA  (cytosol)
   Genes: MBLCLPDI_00057

17. Acetyl-CoA C-acyltransferase (dodecanoyl-CoA) (r), EC 2.3.1.16, 2.3.1.9
   Acetyl-CoA + Dodecanoyl-CoA (n-C12:0CoA) <=> 3-Oxotetradecanoyl-CoA + CoA  (cytosol)
   Genes: MBLCLPDI_00057

18. Acetyl-CoA C-acyltransferase (tetradecanoyl-CoA) (r), EC 2.3.1.155, 2.3.1.16, 2.3.1.9
   Acetyl-CoA + Tetradecanoyl-CoA (n-C14:0CoA) <=> 3-Oxohexadecanoyl-CoA + CoA  (cytosol)
   Genes: MBLCLPDI_00057

19. 3-hydroxyacyl-CoA dehydrogenase (3-oxohexadecanoyl-CoA), EC 1.1.1.211, 1.1.1.35
   3-Oxohexadecanoyl-CoA + H+ + NADH <=> (S)-3-Hydroxyhexadecanoyl-CoA + NAD+  (cytosol)

20. 3-hydroxyacyl-CoA dehydratase (3-hydroxyhexadecanoyl-CoA), EC 4.2.1.17, 4.2.1.74
   (S)-3-Hydroxyhexadecanoyl-CoA <=> H2O + Trans-Hexadec-2-enoyl-CoA  (cytosol)

21. Acyl-CoA dehydrogenase (hexadecanoyl-CoA), EC 1.3.3.6, 1.3.8.7, 1.3.8.8
   FAD + Palmitoyl-CoA (n-C16:0CoA) <=> FADH2 + Trans-Hexadec-2-enoyl-CoA  (cytosol)

22. 3-cis-2-trans-enoyl-CoA isomerase, EC 5.3.3.8
   Hexadecenoyl-CoA (n-C16:1CoA) <=> Trans-Hexadec-2-enoyl-CoA  (cytosol)

23. Acetyl-CoA acyltransferase (hexadecanoyl-CoA), (r)
   3-Oxooctadecanoyl-CoA + CoA <=> Acetyl-CoA + Palmitoyl-CoA (n-C16:0CoA)  (cytosol)
   Genes: MBLCLPDI_00057

24. Acetyl-CoA carboxylase, EC 6.4.1.2
   Acetyl-CoA + ATP + Bicarbonate => ADP + H+ + Malonyl CoA + Phosphate  (cytosol)
   Genes: MBLCLPDI_01079 or (MBLCLPDI_01079 and MBLCLPDI_01082) or (MBLCLPDI_00822 and MBLCLPDI_01078 and MBLCLPDI_01080) or (MBLCLPDI_01078 and MBLCLPDI_01079 and MBLCLPDI_01080)

25. Acyl-CoA dehydrogenase (octadecanoyl-CoA)
   FAD + Stearoyl-CoA (n-C18:0CoA) <=> FADH2 + Trans-Octadec-2-enoyl-CoA  (cytosol)

26. 3-hydroxyacyl-CoA dehydratase (3-hydroxyoctadecanoyl-CoA), EC 4.2.1.134, 4.2.1.17
   (S)-3-Hydroxyoctadecanoyl-CoA <=> H2O + Trans-Octadec-2-enoyl-CoA  (cytosol)

27. 3-cis-2-trans-enoyl-CoA isomerase, EC 5.3.3.8
   Tetradecenoyl-CoA (n-C14:1CoA) <=> Trans-Tetradec-2-enoyl-CoA  (cytosol)

28. 3-hydroxyacyl-CoA dehydratase (3-hydroxytetradecanoyl-CoA), EC 4.2.1.17, 4.2.1.74
   (S)-3-Hydroxytetradecanoyl-CoA <=> H2O + Trans-Tetradec-2-enoyl-CoA  (cytosol)

29. 3-hydroxyacyl-CoA dehydrogenase (3-oxotetradecanoyl-CoA), EC 1.1.1.211, 1.1.1.35
   (S)-3-Hydroxytetradecanoyl-CoA + NAD+ => 3-Oxotetradecanoyl-CoA + H+ + NADH  (cytosol)

30. 3-hydroxyacyl-CoA dehydrogenase (3-oxooctadecanoyl-CoA), peroxisomal, EC 1.1.1.35
   3-Oxooctadecanoyl-CoA + H+ + NADH <=> (S)-3-Hydroxyoctadecanoyl-CoA + NAD+  (cytosol)